One subsystem of Path2Models BMID000000140866, a genome-scale metabolic model of Calditerrivibrio nitroreducens (strain DSM 19672 / NBRC 101217 / Yu37-1): 1 reaction and 2 genes.
The model assigns no subsystems; reactions are grouped by the KEGG pathway of their KEGG reaction, so a group may be only a fragment of its pathway. Arrows are two-way because the pipeline did not curate directions.

1. UDP-glucose:NAD+ 6-oxidoreductase, EC 1.1.1.22
   H2O + UDP-D-glucose(2-) + 2 NAD(+) <-> 3 H(+) + 2 NADH(2-) + UDP-alpha-D-glucuronate(3-)  (intracellular)
   Genes: Calni_2007 or MetaCyc_GHD1_2055_MONOMER

Genes: Calni_2007, MetaCyc_GHD1_2055_MONOMER

Subsystem: Ascorbate and aldarate metabolism